tissueModel_scramble (opencobra/cobratoolbox): Biotin Metabolism
Organism: Homo sapiens
11 reactions and 2 genes.

- Biocyt c + H2O => Biotin + lys-L in the nucleus. Biotinidase (biotin), nuclear (EC 3.5.1.12), encoded by BTD.
- Apocarboxlase (no lys residue) + lys-L => apoC-Lys + H2O + H+ in the cytosol. Apocarboxylase formation, no gene assigned.
- apoC-Lys + Biotinyl 5 AMP C20H27N7O9PS => AMP C10H12N5O7P + apoC-Lys_btn + H+ in the cytosol. Holocarboxylase synthestase (biotin protein ligase), encoded by HLCS.
- apoC-Lys_btn + H2O => Apocarboxlase (no lys residue) + Biocyt c in the cytosol. Proteolysis of apoC-Lys-btn, no gene assigned.
- Biocyt c + H2O => Biotin + lys-L in the cytosol. Biotinidase (biotin) (EC 3.5.1.12), encoded by BTD.
- ATP C10H12N5O13P3 + Biotin + H+ => Biotinyl 5 AMP C20H27N7O9PS + Diphosphate in the cytosol. Biotin acetyl CoA carboxylase ligase (EC 6.2.1.11, 6.3.4.10, 6.3.4.11), encoded by HLCS.
- Apocarboxlase (no lys residue) + lys-L => apoC-Lys + H2O + H+ in the mitochondrion. Apocarboxylase formation, mitochondrial, no gene assigned.
- apoC-Lys + Biotinyl 5 AMP C20H27N7O9PS => AMP C10H12N5O7P + apoC-Lys_btn + H+ in the mitochondrion. Holocarboxylase synthestase (biotin protein ligase), mitochondrial, encoded by HLCS.
- apoC-Lys_btn + H2O => Apocarboxlase (no lys residue) + Biocyt c in the mitochondrion. Proteolysis of apoC-Lys-btn, mitochondrial, no gene assigned.
- Biocyt c + H2O => Biotin + lys-L in the mitochondrion. Biotinidase (biotin), mitochondrial (EC 3.5.1.12), encoded by BTD.
- ATP C10H12N5O13P3 + Biotin + H+ => Biotinyl 5 AMP C20H27N7O9PS + Diphosphate in the mitochondrion. Biotin-[acetyl-CoA-carboxylase] ligase, mitochondrial (EC 6.2.1.11, 6.3.4.10, 6.3.4.11), encoded by HLCS.